One subsystem of Path2Models BMID000000141062, a genome-scale metabolic model of Klebsiella pneumoniae subsp. pneumoniae (strain HS11286): 33 reactions and 43 genes.
The model assigns no subsystems; reactions are grouped by the KEGG pathway of their KEGG reaction, so a group may be only a fragment of its pathway. Arrows are two-way because the pipeline did not curate directions.

reaction | equation | compartment | EC | gene rule | PMID
2-Hydroxy-6-oxonona-2,4-diene-1,9-dioate succinylhydrolase | H2O + 2-Hydroxy-6-oxonona-2,4-diene-1,9-dioate <=> H(+) + succinate(2-) + 2-Hydroxy-2,4-pentadienoate | intracellular | 3.7.1.- | KPHS_31020 | -
R02601 | H2O + 2-Hydroxy-2,4-pentadienoate <=> 4-hydroxy-2-oxopentanoate | intracellular | 4.2.1.-, 4.2.1.80 | KPHS_31010 | -
4-hydroxy-2-oxopentanoate pyruvate-lyase (acetaldehyde-forming) | pyruvate + acetaldehyde <=> 4-hydroxy-2-oxopentanoate | intracellular | 4.1.3.39 | KPHS_30990 | -
R06789 | H2O + 2-hydroxy-6-ketononatrienedioate <=> H(+) + fumarate(2-) + 2-Hydroxy-2,4-pentadienoate | intracellular | 3.7.1.-, 3.7.1.14 | KPHS_31020 | -
R04376 | H(+) + 2-Hydroxy-6-oxonona-2,4-diene-1,9-dioate <=> dioxygen + 3-(2,3-dihydroxyphenyl)propanoate | intracellular | 1.13.11.16 | KPHS_31030 | -
3-(3-hydroxyphenyl)propanoate,NADH:oxygen oxidoreductase (2-hydroxylating) | H2O + NAD(+) + 3-(2,3-dihydroxyphenyl)propanoate <=> H(+) + NADH(2-) + 3-(3-hydroxyphenyl)propanoate + dioxygen | intracellular | 1.14.13.127 | KPHS_31050 | -
(2E)-3-(3-hydroxyphenyl)prop-2-enoate,NADH:oxygen oxidoreductase (2-hydroxylating) | H(+) + NADH(2-) + 3-coumarate + dioxygen <=> 2,3-dihydroxy-trans-cinnamate + H2O + NAD(+) | intracellular | 1.14.13.127 | KPHS_31050 | -
R06788 | H(+) + 2-hydroxy-6-ketononatrienedioate <=> 2,3-dihydroxy-trans-cinnamate + dioxygen | intracellular | 1.13.11.16 | KPHS_31030 | -
Phenethylamine:oxygen oxidoreductase (deaminating) | H2O + dioxygen + phenylethylamine <=> NH4(+) + hydrogen peroxide + phenylacetaldehyde | intracellular | 1.4.3.21, 1.4.3.22, 1.4.3.4, 1.4.3.6 | KPHS_23670 | -
D-phenylalanine:acceptor oxidoreductase (deaminating) | H2O + D-phenylalanine zwitterion + an oxidized electron acceptor <=> NH4(+) + keto-phenylpyruvate + AH2 | intracellular | 1.4.99.1 | KPHS_31650 or KPHS_33200 | -
L-phenylalanine:NAD+ oxidoreductase (deaminating) | H2O + NAD(+) + L-phenylalanine <=> H(+) + NADH(2-) + NH4(+) + keto-phenylpyruvate | intracellular | 1.4.1.20, 1.4.1.9 | KPHS_02780 or KPHS_18360 or KPHS_23390 or KPHS_35380 | -
Phenylethylalcohol:NAD+ oxidoreductase | H(+) + NADH(2-) + phenylacetaldehyde <=> 2-phenylethanol + NAD(+) | intracellular | 1.1.1.1, 1.1.1.90 | KPHS_29230 | -
Phenylacetaldehyde:NAD+ oxidoreductase | H2O + phenylacetaldehyde + NAD(+) <=> 2 H(+) + NADH(2-) + phenylacetate | intracellular | 1.2.1.39, 1.2.1.5 | KPHS_13540 or KPHS_23640 | -
trans-cinnamate,NADH:oxygen oxidoreductase (2,3-hydroxylating) | H(+) + NADH(2-) + dioxygen + (2E)-3-phenylprop-2-enoate <=> (2E)-3-(cis-5,6-dihydroxycyclohexa-1,3-dien-1-yl)prop-2-enoate + NAD(+) | intracellular | 1.14.12.19 | KPHS_44330 or KPHS_44390 | -
3-phenylpropanoate,NADH:oxygen oxidoreductase (2,3-hydroxylating) | H(+) + NADH(2-) + 3-phenylpropionate + dioxygen <=> 3-(cis-5,6-dihydroxycyclohexa-1,3-dienyl)propanoate + NAD(+) | intracellular | 1.14.12.19 | KPHS_44330 or KPHS_44390 | -
(S)-3-hydroxyacyl-CoA:NAD+ oxidoreductase | H(+) + NADH(2-) + 3-oxoadipyl-CoA(5-) <=> 3-hydroxyadipyl-CoA + NAD(+) | intracellular | 1.1.1.157, 1.1.1.35 | KPHS_23760 or KPHS_30350 or KPHS_01860 or KPHS_37920 | -
(3S)-3-hydroxyacyl-CoA hydro-lyase | H2O + 2,3-didehydroadipoyl-CoA <=> 3-hydroxyadipyl-CoA | intracellular | 4.2.1.17 | KPHS_23740 or KPHS_01860 or KPHS_37920 | -
acetaldehyde:NAD+ oxidoreductase (CoA-acetylating) | H(+) + NADH(2-) + acetyl-CoA(4-) <=> CoA + acetaldehyde + NAD(+) | intracellular | 1.2.1.10 | KPHS_31000 or KPHS_31950 or KPHS_38590 | -
Phenylacetate:CoA ligase | diphosphate(3-) + AMP + phenylacetyl-CoA(4-) <=> CoA + ATP + phenylacetate | intracellular | 6.2.1.-, 6.2.1.30 | KPHS_23790 | -
R09840 | H2O + phenylacetyl-CoA(4-) <=> H(+) + CoA + phenylacetate | intracellular | 3.1.2.- | KPHS_23770 | -
Aldehyde:NADP+ oxidoreductase | H2O + phenylacetaldehyde + NADP(+) <=> H(+) + H(+) + phenylacetate + NADPH | intracellular | 1.2.1.39, 1.2.1.5 | KPHS_13540 or KPHS_23640 | -
L-Phenylalanine:oxygen oxidoreductase (deaminating) | H2O + dioxygen + L-phenylalanine <=> NH4(+) + keto-phenylpyruvate + hydrogen peroxide | intracellular | 1.4.3.2 | KPHS_02780 or KPHS_18360 or KPHS_23390 or KPHS_35380 | -
Phenylpyruvate:oxygen oxidoreductase (hydroxylating,decarboxylating) | CO(2) + (2-hydroxyphenyl)acetate <=> keto-phenylpyruvate + dioxygen | intracellular | 1.13.11.27 | KPHS_31130 | -
L-Phenylalanine:oxygen 2-oxidoreductase (decarboxylating) | dioxygen + L-phenylalanine <=> CO(2) + 2-phenylacetamide | intracellular | 1.11.1.21, 1.11.1.7 | KPHS_27750 | -
phenylacetyl-CoA:oxygen oxidoreductase (1,2-epoxidizing) | H2O + 2-(1,2-epoxy-1,2-dihydrophenyl)acetyl-CoA + NADP(+) <=> H(+) + dioxygen + phenylacetyl-CoA(4-) + NADPH | intracellular | 1.14.13.149 | KPHS_23690 or KPHS_23700 or KPHS_23710 or KPHS_23720 or KPHS_23730 | -
L-Phenylalanine:2-oxoglutarate aminotransferase | 2-oxoglutarate + L-phenylalanine <=> keto-phenylpyruvate + L-glutamate | intracellular | 2.6.1.1, 2.6.1.24, 2.6.1.42, 2.6.1.5, 2.6.1.57, 2.6.1.58, 2.6.1.60, 2.6.1.7, 2.6.1.9 | KPHS_02780 or KPHS_23390 or KPHS_35380 or KPHS_18360 | -
L-phenylalanine:pyruvate aminotransferase | pyruvate + L-phenylalanine <=> keto-phenylpyruvate + L-alanine zwitterion | intracellular | 2.6.1.58 | KPHS_02780 or KPHS_18360 or KPHS_23390 or KPHS_35380 | -
N-Benzoylglycine amidohydrolase | benzoate + glycine <=> N-benzoylglycine + H2O | intracellular | 3.5.1.32 | KPHS_13400 or KPHS_18450 or KPHS_22060 or KPHS_30720 | -
2-(1,2-epoxy-1,2-dihydrophenyl)acetyl-CoA isomerase | oxepin-CoA <=> 2-(1,2-epoxy-1,2-dihydrophenyl)acetyl-CoA | intracellular | 5.3.3.18 | KPHS_23750 | -
2-oxepin-2(3H)-ylideneacetyl-CoA hydrolyase | H2O + oxepin-CoA <=> 3-oxo-5,6-dehydrosuberyl-CoA semialdehyde | intracellular | 3.7.1.16 | KPHS_23680 | -
3-oxo-5,6-dehydrosuberyl-CoA semialdehyde:NADP+ oxidoreductase | H2O + 3-oxo-5,6-dehydrosuberyl-CoA semialdehyde + NADP(+) <=> 2 H(+) + 3-oxo-5,6-dehydrosuberyl-CoA + NADPH | intracellular | 1.17.1.7 | KPHS_23680 | -
R09839 | CoA + 3-oxo-5,6-dehydrosuberyl-CoA <=> acetyl-CoA(4-) + 2,3-didehydroadipoyl-CoA | intracellular | - | KPHS_23750 or KPHS_23780 | -
Succinyl-CoA:acetyl-CoA C-acyltransferase | CoA + 3-oxoadipyl-CoA(5-) <=> acetyl-CoA(4-) + succinyl-CoA(5-) | intracellular | 2.3.1.-, 2.3.1.16, 2.3.1.174 | KPHS_23780 or KPHS_01850 or KPHS_37930 | -

Genes: KPHS_30990, KPHS_23790, KPHS_31010, KPHS_31020, KPHS_31030, KPHS_31050, KPHS_23670, KPHS_31130, KPHS_02780, KPHS_23390, KPHS_35380, KPHS_18360, KPHS_31650, KPHS_33200, KPHS_29230, KPHS_13540, KPHS_23640, KPHS_44330, KPHS_44390, KPHS_13400, KPHS_18450, KPHS_22060, KPHS_30720, KPHS_27750, KPHS_23690, KPHS_23700, KPHS_23710, KPHS_23720, KPHS_23730, KPHS_23750, KPHS_23680, KPHS_23780, KPHS_23740, KPHS_01860, KPHS_37920, KPHS_23760, KPHS_30350, KPHS_01850, KPHS_37930, KPHS_23770, KPHS_31000, KPHS_31950, KPHS_38590

Subsystem: Phenylalanine metabolism